One subsystem of 28080.85 (emmamglass/PATHGENN), a genome-scale metabolic model of Campylobacter upsaliensis: 3 reactions and 2 genes.
The model file names no subsystems; reactions are grouped by the subsystem or pathway that their identifiers have in BiGG, VMH, KEGG or MetaCyc, so a group may be only a fragment of its pathway.
Gene identifiers with a prefix, such as mgos:DIU38_024545, appear to be sequence matches in KEGG and can belong to other species.

1. rxn07804, EC 1.-.-.-
   Trinitrotoluene + 2 NADPH + 2 H+ <-> 4-Hydroxylamino-2,6-dinitrotoluene + H2O + 2 NADP  (cytosol)
   Genes: mgos:DIU38_024545 or psk:U771_26120

2. rxn07807, EC 1.-.-.-
   2 NADH + 2 H+ + Trinitrotoluene <-> H2O + 2 NAD + 4-Hydroxylamino-2,6-dinitrotoluene  (cytosol)
   Genes: mgos:DIU38_024545 or psk:U771_26120

3. rxn07832, EC 1.-.-.-
   2 NADH + 2 H+ + Trinitrotoluene <-> 2-Hydroxylamino-4,6-dinitrotoluene + H2O + 2 NAD  (cytosol)
   Genes: mgos:DIU38_024545 or psk:U771_26120

Subsystem: Nitrotoluene degradation